One subsystem of Lreu_ra_me (Lactobacillus_reuteri_MM41A_GEM), a genome-scale metabolic model of Limosilactobacillus reuteri: 3 reactions and 1 gene.

reaction | equation | compartment | EC | gene rule | PMID
uroporphyrinogen-III C-methyltransferase;uroporphyrin-III (C2)-methyltransferase;S-adenosyl-L-methionine:uroporphyrinogen-III C-methyltransferase;uroporphyrinogen-III (C2)-methyltransferase | S-Adenosyl-L-methionine + uroporphyrinogen-III -> S-adenosyl-L-homocysteine + precorrin-1 + H+ | unknownCompartment1 | - | MBLCLPDI_01868 | -
uroporphyrinogen-III (C7)-methyltransferase;uroporphyrin-III (C7)-methyltransferase;precorrin-1 C-methyltransferase;S-adenosyl-L-methionine:precorrin-1 C-methyltransferase | precorrin-1 + S-Adenosyl-L-methionine -> S-adenosyl-L-homocysteine + precorrin-2 | unknownCompartment1 | - | MBLCLPDI_01868 | -
precorrin-2 dehydrogenase | precorrin-2 + NAD+ -> NADH + 2 H+ + sirohydrochlorin | unknownCompartment1 | - | MBLCLPDI_01868 | -

Subsystem: factor 430 biosynthesis